The Consensus Genome-Scale Metabolic Model of Yeast (hongzhonglu/digital_cell_course): Terpenoid backbone biosynthesis
Organism: Saccharomyces cerevisiae S288C
9 reactions and 8 genes.

reaction | equation | compartment | EC | gene rule | PMID
r_0559: hydroxymethylglutaryl CoA synthase | acetoacetyl-CoA + acetyl-CoA + H2O => 3-hydroxy-3-methylglutaryl-CoA + CoA + H+ | cytoplasm | 2.3.3.10 | ERG13 [YML126C] | -
r_0558: hydroxymethylglutaryl CoA reductase | 3-hydroxy-3-methylglutaryl-CoA + 2 H+ + 2 NADPH => (R)-mevalonate + CoA + 2 NADP(+) | cytoplasm | 1.1.1.34 | HMG2 [YLR450W] or HMG1 [YML075C] | -
r_0735: mevalonate kinase (atp) | (R)-mevalonate + ATP => (R)-5-phosphomevalonic acid + ADP + H+ | cytoplasm | 2.7.1.36 | ERG12 [YMR208W] | -
r_0904: phosphomevalonate kinase | (R)-5-phosphomevalonic acid + ATP => (R)-5-diphosphomevalonic acid + ADP | cytoplasm | 2.7.4.2 | ERG8 [YMR220W] | -
r_0739: mevalonate pyrophoshate decarboxylase | (R)-5-diphosphomevalonic acid + ATP => ADP + CO2 + isopentenyl diphosphate + phosphate | cytoplasm | 4.1.1.33 | MVD1 [YNR043W] | -
r_0355: dimethylallyltranstransferase | isopentenyl diphosphate + prenyl diphosphate(3-) => diphosphate + geranyl diphosphate | cytoplasm | 2.5.1.1, 2.5.1.10 | ERG20 [YJL167W] | -
r_0462: geranyltranstransferase | geranyl diphosphate + isopentenyl diphosphate => farnesyl diphosphate + diphosphate | cytoplasm | 2.5.1.1, 2.5.1.10 | ERG20 [YJL167W] | -
r_0667: isopentenyl-diphosphate D-isomerase | isopentenyl diphosphate <=> prenyl diphosphate(3-) | cytoplasm | 5.3.3.2 | IDI1 [YPL117C] | -
r_0560: hydroxymethylglutaryl CoA synthase | acetoacetyl-CoA + acetyl-CoA + H2O => 3-hydroxy-3-methylglutaryl-CoA + CoA + H+ | mitochondrion | 2.3.3.10 | ERG13 [YML126C] | -